Cardiolipin Biosynthesis CL(18:2(9Z,12Z)/18:2(9Z,12Z)/20:3(11Z,14Z,17Z)/20:3(11Z,14Z,17Z)) (PW301233)

Organism: Mus musculus
Category: Metabolic
Propagated by homology from PW219420

Reactions among these elements:
1. Dihydroxyacetone phosphate + NADH => Glycerol 3-phosphate + NAD; enzyme: Glycerol-3-phosphate dehydrogenase [NAD(+)], cytoplasmic (Gpd1)
2. Linoleoyl-CoA + Glycerol 3-phosphate => Coenzyme A + LysoPA(18:2(9Z,12Z)/0:0); enzyme: Glycerol-3-phosphate acyltransferase (Gpam), glycerol-3-phosphate acyltransferase
3. LysoPA(18:2(9Z,12Z)/0:0) + Linoleoyl-CoA => PA(18:2(9Z,12Z)/18:2(9Z,12Z)) + Coenzyme A; enzyme: 1-Acyl-sn-glycerol-3-phosphate acyltransferase epsilon (Agpat5)
4. Cytidine triphosphate + PA(18:2(9Z,12Z)/18:2(9Z,12Z)) => Pyrophosphate + CDP-DG(18:2(9Z,12Z)/18:2(9Z,12Z)); enzyme: Phosphatidate cytidylyltransferase 2 (Cds2)
5. CDP-DG(18:2(9Z,12Z)/18:2(9Z,12Z)) + Glycerol 3-phosphate => PGP(18:2(9Z,12Z)/18:2(9Z,12Z)) + Cytidine monophosphate; enzyme: CDP-diacylglycerol--glycerol-3-phosphate 3-phosphatidyltransferase, mitochondrial (Pgs1)

Proteins:
Glycerol-3-phosphate dehydrogenase [NAD(+)], cytoplasmic (Gpd1, P13707); Glycerol-3-phosphate dehydrogenase [NAD(+)], cytoplasmic (Gpd1, Q5DTS5); 1-Acyl-sn-glycerol-3-phosphate acyltransferase epsilon (Agpat5, Q9D1E8); 1-acyl-sn-glycerol-3-phosphate acyltransferase epsilon (Agpat5, Q8CGN6); Phosphatidate cytidylyltransferase 2 (Cds2, Q99L43); Phosphatidate cytidylyltransferase 2 (Cds2, Q6NSU1); CDP-diacylglycerol--glycerol-3-phosphate 3-phosphatidyltransferase, mitochondrial (Pgs1, Q8BHF7); CDP-diacylglycerol--glycerol-3-phosphate 3-phosphatidyltransferase, mitochondrial (Pgs1, Q8R4R7); Phosphatidylglycerophosphatase and protein-tyrosine phosphatase 1 (Ptpmt1, Q66GT5); Phosphatidylglycerophosphatase and protein-tyrosine phosphatase 1 (Ptpmt1, Q9D622); Glycerol-3-phosphate acyltransferase; Cardiolipin synthase

Genes in the diagram:
Gpam, Crls1

Metabolites:
CDP-DG(18:2(9Z,12Z)/18:2(9Z,12Z)); Coenzyme A; Cytidine monophosphate; Cytidine triphosphate; Dihydroxyacetone phosphate; Glycerol 3-phosphate; Hydrogen Ion; Linoleoyl-CoA; LysoPA(18:2(9Z,12Z)/0:0); NAD; NADH; PA(18:2(9Z,12Z)/18:2(9Z,12Z)); PG(16:0/16:0); PGP(18:2(9Z,12Z)/18:2(9Z,12Z)); Phosphate; Pyrophosphate; Water

Description:
Cardiolipin (CL) is an important component of the inner mitochondrial membrane where it constitutes about 20% of the total lipid composition. It is essential for the optimal function of numerous enzymes that are involved in mitochondrial energy metabolism (Wikipedia). Cardiolipin biosynthesis occurs mainly in the mitochondria, but there also exists an alternative synthesis route for CDP-diacylglycerol that takes place in the endoplasmic reticulum. This second route may supplement this pathway. All membrane-localized enzymes are coloured dark green in the image. First, dihydroxyacetone phosphate (or glycerone phosphate) from glycolysis is used by the cytosolic enzyme glycerol-3-phosphate dehydrogenase [NAD(+)] to synthesize sn-glycerol 3-phosphate. Second, the mitochondrial outer membrane enzyme glycerol-3-phosphate acyltransferase esterifies an acyl-group to the sn-1 position of sn-glycerol 3-phosphate to form 1-acyl-sn-glycerol 3-phosphate (lysophosphatidic acid or LPA). Third, the enzyme 1-acyl-sn-glycerol-3-phosphate acyltransferase converts LPA into phosphatidic acid (PA or 1,2-diacyl-sn-glycerol 3-phosphate) by esterifying an acyl-group to the sn-2 position of the glycerol backbone. PA is then transferred to the inner mitochondrial membrane to continue cardiolipin synthesis. Fourth, magnesium-dependent phosphatidate cytidylyltransferase catalyzes the conversion of PA into CDP-diacylglycerol. Fifth, CDP-diacylglycerol--glycerol-3-phosphate 3-phosphatidyltransferase synthesizes phosphatidylglycerophosphate (PGP). Sixth, phosphatidylglycerophosphatase and protein-tyrosine phosphatase dephosphorylates PGP to form phosphatidylglycerol (PG). Last, cardiolipin synthase catalyzes the synthesis of cardiolipin by transferring a phosphatidyl group from a second CDP-diacylglycerol to PG. It requires a divalent metal cation cofactor.